One subsystem of eciML1515-bayesian (HanhanXioyoge/ECOMAP), a genome-scale metabolic model of Escherichia coli str. K-12 substr. MG1655: 242 reactions and 166 genes (part 2 of 2).
The model file names no subsystems; reactions are grouped by the subsystem or pathway that their identifiers have in BiGG, VMH, KEGG or MetaCyc, so a group may be only a fragment of its pathway.

- Curcumin + H+ + NADPH + 3.57609 prot_P76113 → Dihydrocurcumin + NADP+ in the cytosol. NADPH-dependent curcumin reductase, encoded by curA [b1449].
- Dihydrocurcumin + H+ + NADPH + 3.60408 prot_P76113 → NADP+ + Tetrahydrocurcumin in the cytosol. NADPH-dependent dihydrocurcumin reductase, encoded by curA [b1449].
- 2,3-diaminopropionate + H2O + 0.205385 prot_P66899 → 2 Ammonium + Pyruvate in the cytosol. 2,3-diaminopropionate amonnia lyase (EC 4.3.1.15), encoded by ygeX [b2871].
- Diacetylchitobiose-6-phosphate + H2O + 0.261525 prot_P37794 → Acetate + N-monoacetylchitobiose 6'-phosphate in the cytosol. Chito-oligosaccharide mono-deacetylase, encoded by chbG [b1733].
- H2O + N-monoacetylchitobiose 6'-phosphate + 0.0697501 prot_P17411 → N-Acetyl-D-glucosamine 6-phosphate + D-Glucosamine in the cytosol. Monoacetylchitobiose-6-phosphate hydrolase, encoded by chbF [b1734].
- 6,7-Dihydropteridine + 3 H+ + NADPH + 0.738463 prot_P38489 → NADP+ + 5,6,7,8-tetrahydropteridine in the cytosol. Dihydropteridine reductase (EC 1.5.1.34), encoded by nfsB [b0578].
- 6,7-Dihydropteridine + 3 H+ + NADH + 0.965508 prot_P38489 → NAD+ + 5,6,7,8-tetrahydropteridine in the cytosol. Dihydropteridine reductase (NADH) (EC 1.5.1.34), encoded by nfsB [b0578].
- 2,5-diketo-D-gluconate + H+ + NADH + 1.29371e-05 prot_P37666 → 5-Dehydro-D-gluconate + NAD+ in the cytosol. 2,5-diketo-D-gluconate reductase (NADH), encoded by ghrB [b3553].
- 2,5-diketo-D-gluconate + H+ + NADPH + 1.29371e-05 prot_P37666 → 5-Dehydro-D-gluconate + NADP+ in the cytosol. 2,5-diketo-D-gluconate reductase (NADPH) (EC 1.1.1.215), encoded by ghrB [b3553].
- 2,3-Dioxo-L-gulonate + H+ + NADH + 0.192523 prot_P37672 → 3-Dehydro-L-gulonate + NAD+ in the cytosol. 2,3 dioxo-L-gulonate reductase (EC 1.1.1.130), encoded by yiaK [b3575].
- 3-Dehydro-L-gulonate + ATP + 0.973844 prot_P37677 → 3-keto-L-gulonate-6-phosphate + ADP + H+ in the cytosol. 3-keto-L-gulonate kinase (EC 2.7.1.53), encoded by lyxK [b3580].
- D-tartrate + 0.0145181 prot_P14407 → H2O + Oxaloacetate in the cytosol. D(-)-tartrate dehydratase (EC 4.2.1.81), encoded by fumB [b4122].
- ATP + D-Fructose 1-phosphate + 0.159603 prot_P0AEW9 → ADP + D-Fructose 1,6-bisphosphate + H+ in the cytosol. Fructose-1-phosphate kinase (EC 2.7.1.56), encoded by fruK [b2168].
- Glycerol 2-phosphate + H2O + 37.0554 prot_P0ADG4 → Glycerol + Phosphate in the cytosol. Glycerol-2-phosphate phosphatase (EC 3.1.3.19), encoded by suhB [b2533].
- Glycerol + NAD+ + 0.547841 prot_P0A9S5 → Dihydroxyacetone + H+ + NADH in the cytosol. Glycerol dehydrogenase (EC 1.1.1.6), encoded by gldA [b3945].
- ATP + Glycerol + 0.0031877 prot_P0A6F3 → ADP + Glycerol 3-phosphate + H+ in the cytosol. Glycerol kinase (EC 2.7.1.30), encoded by glpK [b3926].
- D-Galactarate + 0.712146 prot_P39829 → 5-Dehydro-4-deoxy-D-glucarate + H2O in the cytosol. Galactarate dehydratase (EC 4.2.1.42), encoded by garD [b3128].
- 5-Dehydro-4-deoxy-D-glucarate + 0.0170172 prot_P23522 → 2-Hydroxy-3-oxopropanoate + Pyruvate in the cytosol. 5-dehydro-4-deoxyglucarate aldolase (EC 4.1.2.20), encoded by garL [b3126].
- 2-Hydroxy-3-oxopropanoate + 0.000591235 prot_P30147 → Hydroxypyruvate in the cytosol. Hydroxypyruvate isomerase (reversible) (EC 5.3.1.22), encoded by hyi [b0508].
- Hydroxypyruvate + 0.000591235 prot_P30147 → 2-Hydroxy-3-oxopropanoate in the cytosol. Hydroxypyruvate isomerase (EC 5.3.1.22), encoded by hyi [b0508].
- L-Galactonate + NAD+ + 0.611927 prot_P39400 → H+ + NADH + D-Tagaturonate in the cytosol. L-galactonate oxidoreductase (EC 1.1.1.), encoded by lgoD [b4358].
- D-Tagaturonate + 0.0765122 prot_P0A8G3 → D-Galacturonate in the cytosol. Glucuronate isomerase (D-galacturonate) (reversible) (EC 5.3.1.12), encoded by uxaC [b3092].
- D-Galacturonate + 6.2485 prot_P0A8G3 → D-Tagaturonate in the cytosol. Glucuronate isomerase (D-galacturonate) (EC 5.3.1.12), encoded by uxaC [b3092].
- H+ + NADH + D-Tagaturonate + 0.508814 prot_P0A6L7 → D-Altronate + NAD+ in the cytosol. Tagaturonate reductase (reversible) (EC 1.1.1.58), encoded by uxaB [b1521].
- D-Altronate + 1.25663 prot_P42604 → 2-Dehydro-3-deoxy-D-gluconate + H2O in the cytosol. Altronate hydrolase (EC 4.2.1.7), encoded by uxaA [b3091].
- 2-Dehydro-3-deoxy-D-gluconate + ATP + 0.155163 prot_P37647 → 2-Dehydro-3-deoxy-D-gluconate 6-phosphate + ADP + H+ in the cytosol. 2-dehydro-3-deoxygluconokinase (EC 2.7.1.45, 2.7.1.178), encoded by kdgK [b3526].
- D-Altronate + NAD+ + 0.68125 prot_P0A6L7 → H+ + NADH + D-Tagaturonate in the cytosol. Tagaturonate reductase (EC 1.1.1.58), encoded by uxaB [b1521].
- D-Galactonate + 10.937 prot_Q6BF17 → 2-Dehydro-3-deoxy-D-galactonate + H2O in the cytosol. Galactonate dehydratase (EC 4.2.1.140, 4.2.1.6), encoded by dgoD [b4478].
- 2-Dehydro-3-deoxy-D-galactonate + ATP + 1.61389 prot_P31459 → 2-Dehydro-3-deoxy-D-galactonate 6-phosphate + ADP + H+ in the cytosol. 2-dehydro-3-deoxygalactonokinase (EC 2.7.1.58, 2.7.1.178), encoded by dgoK [b3693].
- Beta D-Galactose [periplasm] + 0.000642929 prot_P0A9C3 [cytosol] → D-Galactose [periplasm]. Aldose-1-epimerase (EC 5.1.3.3), encoded by galM [b0756].
- H2O + Melibiose + 0.0131878 prot_P06720 → D-Galactose + D-Glucose in the cytosol. A-galactosidase (melibiose) (EC 3.2.1.22), encoded by melA [b4119].
- ATP + D-Mannose → ADP + H+ + D-Mannose 6-phosphate in the cytosol. Hexokinase (D-mannose:ATP) (EC 2.7.1.1, 2.7.1.7), no gene assigned.
- 3,4-dihydroxyphenylacetyl-CoA + H2O + 0.452698 prot_P76084 → 3-4-Dihydroxyphenylacetate + CoA + H+ in the cytosol. Hydroxyphenylacetyl-CoA thioesterase, encoded by paaI [b1396].
- 3-Phosphohydroxypyruvate + H2O + 7.08004 prot_P43337 → Hydroxypyruvate + Phosphate in the cytosol. 3-phosphohydroxypyruvate phosphatase, encoded by nudL [b1813].
- H2O + Lactose + 0.0521877 prot_P00722 → D-Galactose + D-Glucose in the cytosol. B-galactosidase (EC 3.2.1.23, 3.2.1.108), encoded by lacZ [b0344].
- H2O [periplasm] + Lactose [periplasm] + 0.00367989 prot_P33363 [cytosol] → D-Galactose [periplasm] + D-Glucose [periplasm]. B-galactosidase (EC 3.2.1.23, 3.2.1.108), encoded by bglX [b2132].
- L-Lyxose + 0.342584 prot_P32170 → L-Xylulose in the cytosol. Lyxose isomerase (EC 5.3.1.-), encoded by rhaA [b3903].
- D-Malate + NAD+ + 0.201341 prot_P76251 → CO2 + NADH + Pyruvate in the cytosol. Malate decarboxylating oxidoreductase (decarboxylating) (EC 1.1.1.83), encoded by dmlA [b1800].
- H2O + 2(alpha-D-Mannosyl-6-phosphate)-D-glycerate + 5.29997 prot_P54746 → (R)-Glycerate + D-Mannose 6-phosphate in the cytosol. 2-O-alpha-mannosyl-6-phosphate-D-glycerate hydrolase (EC 3.2.1.170), encoded by mngB [b0732].
- H2O + 1-O-methyl-Beta-D-glucuronate + 0.0126754 prot_P05804 → D-Glucuronate + Methanol in the cytosol. 1-O-Methyl-Beta-D-glucuronidase, encoded by uidA [b1617].
- D-Glucuronate + 0.0765122 prot_P0A8G3 → D-Fructuronate in the cytosol. Glucuronate isomerase (D-glucuronate) (EC 5.3.1.12), encoded by uxaC [b3092].
- D-Fructuronate + 0.0765122 prot_P0A8G3 → D-Glucuronate in the cytosol. Glucuronate isomerase (D-glucuronate) (reversible) (EC 5.3.1.12), encoded by uxaC [b3092].
- D-Glucuronate + H2O + H+ + 2.35319 prot_P37627 → Myo-Inositol + O2 in the cytosol. Myo-Inositol:oxygen oxidoreductase (reversible) (EC 1.13.99.1), encoded by yhiJ [b3488].
- Myo-Inositol + O2 + 92.8415 prot_P37627 → D-Glucuronate + H2O + H+ in the cytosol. Myo-Inositol:oxygen oxidoreductase (EC 1.13.99.1), encoded by yhiJ [b3488].
- D-Fructuronate + H+ + NADH + 0.631218 prot_P39160 → D-Mannonate + NAD+ in the cytosol. Mannonate oxidoreductase (reversible) (EC 1.1.1.57), encoded by uxuB [b4323].
- D-Mannonate + NAD+ + 0.816003 prot_P39160 → D-Fructuronate + H+ + NADH in the cytosol. Mannonate oxidoreductase (EC 1.1.1.57), encoded by uxuB [b4323].
- D-Mannonate + 15.3765 prot_P24215 → 2-Dehydro-3-deoxy-D-gluconate + H2O in the cytosol. D-mannonate hydrolyase (EC 4.2.1.8), encoded by uxuA [b4322].
- 2-Phosphoglycolate + H2O + 0.0809368 prot_P32662 → Glycolate + Phosphate in the cytosol. Phosphoglycolate phosphatase (EC 3.1.3.18), encoded by gph [b3385].
- Glycolate + Ubiquinone-8 + 7.74496 prot_P0AEP9 + 6.49252 prot_P52074 + 5.52116 prot_P52073 → Glyoxylate + Ubiquinol-8 in the cytosol. Glycolate oxidase, encoded by glcD [b2979] and glcE [b4468] and glcF [b4467].
- Glycolate + Menaquinone 8 + 7.74496 prot_P0AEP9 + 6.49252 prot_P52074 + 5.52116 prot_P52073 → Glyoxylate + Menaquinol 8 in the cytosol. Glycolate oxidase, encoded by glcD [b2979] and glcE [b4468] and glcF [b4467].
- 2-Demethylmenaquinone 8 + Glycolate + 7.74496 prot_P0AEP9 + 6.49252 prot_P52074 + 5.52116 prot_P52073 → 2-Demethylmenaquinol 8 + Glyoxylate in the cytosol. Glycolate oxidase, encoded by glcD [b2979] and glcE [b4468] and glcF [b4467].
- Phenylhydantoin + H2O + 0.797478 prot_Q46806 → Phenylureidoacetic acid in the cytosol. Phenylhydantoinase, encoded by hyuA [b2873].
- 6 H2O [periplasm] + Myo-Inositol hexakisphosphate [periplasm] + 0.00990662 prot_P07102 [cytosol] → Myo-Inositol [periplasm] + 6 Phosphate [periplasm]. Phytase (periplasm), encoded by appA [b0980].
- H+ + D-Lactaldehyde + NADPH + 0.168791 prot_P75691 → (R)-Propane-1,2-diol + NADP+ in the cytosol. Propane-1,2-diol:NADP+ 1-oxidoreductase (EC 1.1.1), encoded by yahK [b0325].
- H+ + NADH + O2 + Phenylpropanoate + 0.0923424 prot_P0ABR5 + 0.0371816 prot_Q47140 + 0.0204689 prot_P0ABW0 + 0.0794583 prot_P77650 → Cis-3-(3-carboxyethyl)-3,5-cyclohexadiene-1,2-diol + NAD+ in the cytosol. Phenylpropanoate Dioxygenase (EC 1.14.12.19), encoded by hcaD [b2542] and hcaE [b2538] and hcaC [b2540] and hcaF [b2539].
- Cis-3-(3-carboxyethyl)-3,5-cyclohexadiene-1,2-diol + NAD+ + 2.77829 prot_P0CI31 → 3-(2,3-Dihydroxyphenyl)propanoate + H+ + NADH in the cytosol. 2,3-dihydroxyphenylpropionate dehydrogenase (EC 1.3.1.87), encoded by hcaB [b2541].
- H2O + D-Ribulose 5-phosphate + 0.491624 prot_P77625 → Phosphate + D-Ribulose in the cytosol. Ribulose-5-Phosphate Phosphatase, encoded by hxpA [b2293].
- D-Ribulose + 0.0435918 prot_P69922 → D Arabinose in the cytosol. L-fucose isomerase (reversible) (EC 5.3.1.3), encoded by fucI [b2802].
- D Arabinose + 0.0435918 prot_P69922 → D-Ribulose in the cytosol. L-fucose isomerase (EC 5.3.1.3), encoded by fucI [b2802].
- H2O + 1-(?-D-sulfoquinovosyl)glycerol + 1.50107 prot_P32138 → Glycerol + Sulphoquinovose in the cytosol. Sulfoquinovosidase, encoded by yihQ [b3878].
- Sulphoquinovose + 0.00146398 prot_P32140 → 6-deoxy-6-sulphofructose in the cytosol. Sulfoquinovose isomerase, encoded by yihS [b3880].
- ATP + 6-deoxy-6-sulphofructose + 0.000945637 prot_P32143 → ADP + H+ + 6-deoxy-6-sulphofructose 1-phosphate in the cytosol. 6-deoxy-6-sulfofructose kinase, encoded by yihV [b3883].
- 6-deoxy-6-sulphofructose 1-phosphate + 0.0170521 prot_P32141 → Dihydroxyacetone phosphate + Sulpholactaldehyde in the cytosol. 6-deoxy-6-sulfofructose-1-phosphate aldolase, encoded by yihT [b3881].
- H+ + NADH + Sulpholactaldehyde + 0.403497 prot_P0A9V8 → 2,3-Dihydroxypropane-1-sulfonate + NAD+ in the cytosol. 3-sulfolactaldehyde reductase, encoded by yihU [b3882].
- L-tartrate + 0.0482375 prot_P05847 + 0.0334203 prot_P0AC35 → H2O + Oxaloacetate in the cytosol. L(+)-tartrate dehydratase (EC 4.2.1.32), encoded by ttdB [b3062] and ttdA [b3061].
- 2-Oxoglutarate + O2 + Taurine + 10.9125 prot_P37610 → Aminoacetaldehyde + CO2 + H+ + Sulfite + Succinate in the cytosol. Taurine dioxygenase (EC 1.14.11.17), encoded by tauD [b0368].
- H2O [periplasm] + Trehalose [periplasm] + 0.0888289 prot_P13482 [cytosol] → 2 D-Glucose [periplasm]. Alpha,alpha-trehalase (periplasm) (EC 3.2.1.28), encoded by treA [b1197].
- H2O [periplasm] + UDP-N-acetyl-D-galactosamine [periplasm] + 0.0113241 prot_P07024 [cytosol] → N-Acetyl-D-galactosamine 1-phosphate [periplasm] + 2 H+ [periplasm] + UMP [periplasm]. UDP-N-acetyl-D-galactosamine pyrophosphohydrolase (periplasm) (EC 3.6.1.45), encoded by ushA [b0480].
- N-Acetyl-D-galactosamine 1-phosphate + H2O → N-Acetyl-D-galactosamine + Phosphate in the periplasm. N-acetyl-D-galactosamine 1-phosphatase (periplasm) (EC 3.1.3.10), no gene assigned.
- H2O [periplasm] + UDP-N-acetyl-D-glucosamine [periplasm] + 0.0113241 prot_P07024 [cytosol] → N-Acetyl-D-glucosamine 1-phosphate [periplasm] + 2 H+ [periplasm] + UMP [periplasm]. UDP-N-acetyl-D-glucosamine pyrophosphohydrolase (periplasm) (EC 3.6.1.45), encoded by ushA [b0480].
- N-Acetyl-D-glucosamine 1-phosphate + H2O → N-Acetyl-D-glucosamine + Phosphate in the periplasm. N-acetyl-D-glucosamine 1-phosphatase (periplasm) (EC 3.1.3.10), no gene assigned.
- H2O [periplasm] + UDPgalactose [periplasm] + 0.0113241 prot_P07024 [cytosol] → Alpha-D-Galactose 1-phosphate [periplasm] + 2 H+ [periplasm] + UMP [periplasm]. UDPgalactose pyrophosphohydrolase (EC 3.6.1.45), encoded by ushA [b0480].
- Alpha-D-Galactose 1-phosphate [periplasm] + H2O [periplasm] + 0.971909 prot_P19926 [cytosol] → D-Galactose [periplasm] + Phosphate [periplasm]. D-galactose 1-phosphatase (EC 3.1.3.94), encoded by agp [b1002].
- H2O [periplasm] + UDPglucose [periplasm] + 0.0113241 prot_P07024 [cytosol] → D-Glucose 1-phosphate [periplasm] + 2 H+ [periplasm] + UMP [periplasm]. UDPglucose pyrophosphohydrolase (EC 3.6.1.8, 3.6.1.45, 3.6.1.9), encoded by ushA [b0480].
- H2O [periplasm] + UDP-D-glucuronate [periplasm] + 0.0113241 prot_P07024 [cytosol] → D-Glucuronate 1-phosphate [periplasm] + 2 H+ [periplasm] + UMP [periplasm]. UDP-D-glucuronate pyrophosphohydrolase (periplasm), encoded by ushA [b0480].
- D-Glucuronate 1-phosphate + H2O → D-Glucuronate + Phosphate in the periplasm. Glucuronate 1-phosphate phosphatase (periplasm), no gene assigned.
- NAD+ + (-)-Ureidoglycolate + 0.16904 prot_P77555 → H+ + NADH + Oxalureate in the cytosol. Ureidoglycolate dehydrogenase (EC 1.1.1.154, 1.1.1.350), encoded by allD [b0517].
- 3-Hydroxypropanal + H+ + NADPH + 0.187098 prot_Q46856 → 1,3-Propanediol + NADP+ in the cytosol. 1,3-propanediol dehydrogenase, encoded by yqhD [b3011].
- 1,3-Propanediol + NADP+ + 0.187098 prot_Q46856 → 3-Hydroxypropanal + H+ + NADPH in the cytosol. 1,3-propanediol dehydrogenase (reversible), encoded by yqhD [b3011].
- 3-Hydroxypropanal + H2O + NAD+ + 0.519923 prot_P23883 → 3-Hydroxypropanoate + 2 H+ + NADH in the cytosol. 3-Hydroxypropanal Dehydrogenase, encoded by puuC [b1300].
- H2O + NAD+ + Phenylacetaldehyde + 0.154095 prot_P80668 → 2 H+ + NADH + Phenylacetic acid in the cytosol. Aldehyde dehydrogenase (phenylacetaldehyde, NAD) (EC 1.2.1.5, 1.2.1.39), encoded by feaB [b1385].
- 2 H+ + NADH + Phenylacetic acid + 0.154095 prot_P80668 → H2O + NAD+ + Phenylacetaldehyde in the cytosol. Aldehyde dehydrogenase (phenylacetaldehyde, NAD) (reversible) (EC 1.2.1.5, 1.2.1.39), encoded by feaB [b1385].
- ATP + CoA + Phenylacetic acid + 0.316971 prot_P76085 → AMP + Phenylacetyl-CoA + Diphosphate in the cytosol. Phenylacetate-CoA ligase (EC 6.2.1.30), encoded by paaK [b1398].
- H+ + NADPH + O2 + Phenylacetyl-CoA + 0.799684 prot_P76077 + 0.24649 prot_P76078 + 0.627983 prot_P76079 + 0.412784 prot_P76080 + 0.885759 prot_P76081 → H2O + NADP+ + Ring 1,2-epoxyphenylacetyl-CoA in the cytosol. Ring 1,2-phenylacetyl-CoA epoxidase (NADPH), encoded by paaD [b1391] and paaA [b1388] and paaE [b1392] and paaB [b1389] and paaC [b1390].
- Ring 1,2-epoxyphenylacetyl-CoA + 0.125243 prot_P77467 → 2-oxepin-2(3H)-ylideneacetyl-CoA in the cytosol. Ring 1,2-epoxyphenylacetyl-CoA isomerase (oxepin-CoA forming), encoded by paaG [b1394].
- 2-oxepin-2(3H)-ylideneacetyl-CoA + 2 H2O + NADP+ + 0.519964 prot_P77455 → 3-oxo-5,6-dehydrosuberyl-CoA + 2 H+ + NADPH in the cytosol. Oxepin-CoA hydrolase/ 3-oxo-5,6-dehydrosuberyl-CoA semialdehyde dehydrogenase (NADP+), encoded by paaZ [b1387].
- 3-oxo-5,6-dehydrosuberyl-CoA + CoA + 0.0849585 prot_P77467 + 0.126449 prot_P0C7L2 → 2,3-dehydroadipyl-CoA + Acetyl-CoA in the cytosol. 3-oxo-5,6-dehydrosuberyl-CoA thiolase (EC 2.3.1.223), encoded by paaJ [b1397] and paaG [b1394].
- 2,3-dehydroadipyl-CoA + H2O + 0.00111083 prot_P76082 → (3S)-3-Hydroxyadipyl-CoA in the cytosol. 2,3-dehydroadipyl-CoA hydratase (EC 4.2.1.17), encoded by paaF [b1393].
- (3S)-3-Hydroxyadipyl-CoA + 0.00111083 prot_P76082 → 2,3-dehydroadipyl-CoA + H2O in the cytosol. 2,3-dehydroadipyl-CoA hydratase (reversible) (EC 4.2.1.17), encoded by paaF [b1393].
- (3S)-3-Hydroxyadipyl-CoA + NAD+ + 0.15967 prot_P76083 → H+ + NADH + 3-Oxoadipyl-CoA in the cytosol. 3-hydroxyadipyl-CoA dehydrogenase (NAD+) (EC 1.1.1.35, 1.1.1.157), encoded by paaH [b1395].
- H+ + NADH + 3-Oxoadipyl-CoA + 0.15967 prot_P76083 → (3S)-3-Hydroxyadipyl-CoA + NAD+ in the cytosol. 3-hydroxyadipyl-CoA dehydrogenase (NAD+) (reversible) (EC 1.1.1.35, 1.1.1.157), encoded by paaH [b1395].
- 2-oxepin-2(3H)-ylideneacetyl-CoA + 2.166 prot_P77467 → Ring 1,2-epoxyphenylacetyl-CoA in the cytosol. Ring 1,2-epoxyphenylacetyl-CoA isomerase (oxepin-CoA forming) (reversible), encoded by paaG [b1394].
- H2O + Phenylacetyl-CoA + 0.421182 prot_P76084 → CoA + H+ + Phenylacetic acid in the cytosol. Phenylacetyl-CoA thioesterase, encoded by paaI [b1396].
- L-Arabinose + 0.00425926 prot_P08202 → L-Ribulose in the cytosol. L-arabinose isomerase (EC 5.3.1.4, 5.3.1.5), encoded by araA [b0062].
- L-Ribulose + 0.064444 prot_P08202 → L-Arabinose in the cytosol. L-arabinose isomerase (reversible) (EC 5.3.1.4, 5.3.1.5), encoded by araA [b0062].
- ATP + L-Ribulose + 0.212115 prot_P08204 → ADP + H+ + L-Ribulose 5-phosphate in the cytosol. L-ribulokinase (L-ribulose) (EC 2.7.1.16), encoded by araB [b0063].
- 2-Deoxy-D-ribose 5-phosphate + 0.241218 prot_P0A6L0 → Acetaldehyde + Glyceraldehyde 3-phosphate in the cytosol. Deoxyribose-phosphate aldolase (EC 4.1.2.4), encoded by deoC [b4381].
- L-Fucose + 0.0435918 prot_P69922 → L-fuculose in the cytosol. L-fucose isomerase (EC 5.3.1.3), encoded by fucI [b2802].
- L-fuculose + 0.0435918 prot_P69922 → L-Fucose in the cytosol. L-fucose isomerase (reversible) (EC 5.3.1.3), encoded by fucI [b2802].
- ATP + L-fuculose + 1.20805 prot_P11553 → ADP + L-Fuculose 1-phosphate + H+ in the cytosol. L-fuculokinase (EC 2.7.1.51), encoded by fucK [b2803].
- Formyl-CoA(4-) + Oxalate + 2.546 prot_P69902 → Formate + Oxalyl-CoA in the cytosol. Formyl-CoA Transferase (EC 2.8.3.16), encoded by frc [b2374].
- Formate + Oxalyl-CoA + 2.546 prot_P69902 → Formyl-CoA(4-) + Oxalate in the cytosol. Formyl-CoA Transferase (reversible) (EC 2.8.3.16), encoded by frc [b2374].
- H+ + Oxalyl-CoA + 0.277233 prot_P0AFI0 → CO2 + Formyl-CoA(4-) in the cytosol. Oxalyl-CoA decarboxylase (EC 4.1.1.8), encoded by oxc [b2373].
- Psicoselysine + 2.46379 prot_P45541 → Fructoselysine in the cytosol. Fructoselysine 3-epimerase, encoded by frlC [b4474].
- Fructoselysine + 2.4366 prot_P45541 → Psicoselysine in the cytosol. Fructoselysine 3-epimerase (reversible), encoded by frlC [b4474].
- ATP + Fructoselysine + 1.36218 prot_P45543 → ADP + Fructoselysine Phosphate + H+ in the cytosol. Fructoselysine Kinase, encoded by frlD [b3374].
- Gamma-glutamyl-gamma-butyraldehyde + H2O + NADP+ + 0.519923 prot_P23883 → Gamma-glutamyl-gamma aminobutyric acid + 2 H+ + NADPH in the cytosol. Gamma-glutamyl-gamma aminobutyric acid dehydrogenase (EC 1.2.1.-), encoded by puuC [b1300].
- Gamma-glutamyl-gamma aminobutyric acid + 2 H+ + NADPH + 0.519923 prot_P23883 → Gamma-glutamyl-gamma-butyraldehyde + H2O + NADP+ in the cytosol. Gamma-glutamyl-gamma aminobutyric acid dehydrogenase (reversible) (EC 1.2.1.-), encoded by puuC [b1300].
- Gamma-glutamyl-gamma aminobutyric acid + H2O + 0.789625 prot_P76038 → 4-Aminobutanoate + L-Glutamate in the cytosol. Gamma-glutamyl-gamma-aminobutyric acid hydrolase (EC 3.5.1.94), encoded by puuD [b1298].
- ATP + L-Glutamate + Putrescine + 2.48677 prot_P78061 → ADP + Gamma-glutamyl-putrescine + H+ + Phosphate in the cytosol. Gamma glutamyl putrescine synthase (EC 6.3.1.11), encoded by puuA [b1297].
- Gamma-glutamyl-putrescine + H2O + O2 + 0.696165 prot_P37906 → Gamma-glutamyl-gamma-butyraldehyde + Hydrogen peroxide + Ammonium in the cytosol. Gamma glutamyl putrescine oxidase, encoded by puuB [b1301].
- Galactitol 1-phosphate + NAD+ + 0.069308 prot_P0A9S3 → H+ + NADH + D-Tagatose 6-phosphate in the cytosol. Galactitol-1-phosphate dehydrogenase (EC 1.1.1.251), encoded by gatD [b2091].
- H+ + NADH + D-Tagatose 6-phosphate + 0.146504 prot_P0A9S3 → Galactitol 1-phosphate + NAD+ in the cytosol. Galactitol-1-phosphate dehydrogenase (reversible) (EC 1.1.1.251), encoded by gatD [b2091].
- ATP + D-Tagatose 6-phosphate + 0.156102 prot_P0A796 → ADP + H+ + D-Tagatose 1,6-biphosphate in the cytosol. Phosphofructokinase (EC 2.7.1.11, 2.7.1.144, 2.7.1.56), encoded by pfkA [b3916].
- 2-Deoxy-D-ribose 1-phosphate + 0.0712428 prot_P0A6K6 → 2-Deoxy-D-ribose 5-phosphate in the cytosol. Phosphopentomutase 2 (deoxyribose) (EC 5.4.2.7), encoded by deoB [b4383].
- 2-Deoxy-D-ribose 5-phosphate + 0.113212 prot_P0A6K6 → 2-Deoxy-D-ribose 1-phosphate in the cytosol. Phosphopentomutase 2 (deoxyribose) (reversible) (EC 5.4.2.7), encoded by deoB [b4383].
- L-Rhamnose + 0.0350557 prot_P32170 → L-Rhamnulose in the cytosol. L-rhamnose isomerase (EC 5.3.1.14), encoded by rhaA [b3903].
- L-Rhamnulose + 0.0076359 prot_P32170 → L-Rhamnose in the cytosol. L-rhamnose isomerase (reversible) (EC 5.3.1.14), encoded by rhaA [b3903].
- ATP + L-Rhamnulose + 0.613539 prot_P32171 → ADP + H+ + L-Rhamnulose 1-phosphate in the cytosol. Rhamnulokinase (EC 2.7.1.5), encoded by rhaB [b3904].
- D-Xylose + 2.76344 prot_P00944 → D-Xylulose in the cytosol. Xylose isomerase (EC 5.3.1.5), encoded by xylA [b3565].
- D-Xylulose + 2.76344 prot_P00944 → D-Xylose in the cytosol. Xylose isomerase (reversible) (EC 5.3.1.5), encoded by xylA [b3565].

Subsystem: Alternate Carbon Metabolism